2-Oxocarboxylic acid metabolism - Natronobacterium lacisalsi
KEGG pathway hlc01210
Organism: Natronobacterium lacisalsi (Prokaryotes > Archaea > Methanobacteriota > Natronobacterium)
The steps and any description are KEGG's general ones. This genome's genes are matched to them by orthology.
Class: Pathway map

2-Oxocarboxylic acids, also called 2-oxo acids and alpha-keto acids, are the most elementary set of metabolites that includes pyruvate (2-oxopropanoate), 2-oxobutanoate, oxaloacetate (2-oxosuccinate) and 2-oxoglutarate. This diagram illustrates the architecture of chain extension and modification reaction modules for 2-oxocarboxylic acids. The chain extension module RM001 is a tricarboxylic pathway where acetyl-CoA derived carbon is used to extend the chain length by one. The chain modification modules RM002 (including RM032) and RM033, together with a reductive amination step (RC00006 or RC00036), generate basic and branched-chain amino acids, respectively. The modification module RM030 is used in the biosynthesis of glucosinolates, a class of plant secondary metabolites, for conversion to oxime followed by addition of thio-glucose moiety. Furthermore, the chain extension from 2-oxoadipate to 2-oxosuberate is followed by coenzyme B biosynthesis in methonogenic archaea.

Valine/isoleucine biosynthesis, pyruvate => valine / 2-oxobutanoate => isoleucine (module M00019, complete in this genome)
(1) Pyruvate => (S)-2-Acetolactate. (S)-2-Acetolactate + CO2 <=> 2 Pyruvate (R00226, EC 2.2.1.6). Catalysed by acetolactate synthase I/II/III large subunit: CHINAEXTREME00005, CHINAEXTREME02560, CHINAEXTREME08925; acetolactate synthase I/III small subunit: CHINAEXTREME08920.
(2) (S)-2-Acetolactate <=> 3-Hydroxy-3-methyl-2-oxobutanoic acid (R05071, EC 1.1.1.86). Catalysed by ketol-acid reductoisomerase: CHINAEXTREME08915.
(3) 3-Hydroxy-3-methyl-2-oxobutanoic acid => (R)-2,3-Dihydroxy-3-methylbutanoate. (R)-2,3-Dihydroxy-3-methylbutanoate + NADP+ <=> 3-Hydroxy-3-methyl-2-oxobutanoic acid + NADPH + H+ (R04440, EC 1.1.1.86). Catalysed by ketol-acid reductoisomerase: CHINAEXTREME08915.
- Alternative to steps 2-3: (S)-2-Acetolactate => (R)-2,3-Dihydroxy-3-methylbutanoate. (R)-2,3-Dihydroxy-3-methylbutanoate + NADP+ <=> (S)-2-Acetolactate + NADPH + H+ (R04439, EC 1.1.1.86). Catalysed by ketol-acid reductoisomerase: CHINAEXTREME08915.
(4) (R)-2,3-Dihydroxy-3-methylbutanoate => 3-Methyl-2-oxobutanoic acid. (R)-2,3-Dihydroxy-3-methylbutanoate <=> 3-Methyl-2-oxobutanoic acid + H2O (R04441, EC 4.2.1.9). Catalysed by dihydroxy-acid dehydratase: CHINAEXTREME12765.
(5) 3-Methyl-2-oxobutanoic acid <=> L-Valine. L-Valine + 2-Oxoglutarate <=> 3-Methyl-2-oxobutanoic acid + L-Glutamate (R01214, EC 2.6.1.42). Catalysed by branched-chain amino acid aminotransferase: CHINAEXTREME01340, CHINAEXTREME09190.
(6) New starting compound: 2-Oxobutanoate => (S)-2-Aceto-2-hydroxybutanoate. Pyruvate + 2-Oxobutanoate <=> (S)-2-Aceto-2-hydroxybutanoate + CO2 (R08648, EC 2.2.1.6). Catalysed by acetolactate synthase I/II/III large subunit: CHINAEXTREME00005, CHINAEXTREME02560, CHINAEXTREME08925; acetolactate synthase I/III small subunit: CHINAEXTREME08920.
(7) (S)-2-Aceto-2-hydroxybutanoate <=> (R)-3-Hydroxy-3-methyl-2-oxopentanoate (R05069, EC 1.1.1.86). Catalysed by ketol-acid reductoisomerase: CHINAEXTREME08915.
(8) (R)-3-Hydroxy-3-methyl-2-oxopentanoate => (R)-2,3-Dihydroxy-3-methylpentanoate. (R)-2,3-Dihydroxy-3-methylpentanoate + NADP+ <=> (R)-3-Hydroxy-3-methyl-2-oxopentanoate + NADPH + H+ (R05068, EC 1.1.1.86). Catalysed by ketol-acid reductoisomerase: CHINAEXTREME08915.
(9) (R)-2,3-Dihydroxy-3-methylpentanoate => (S)-3-Methyl-2-oxopentanoic acid. (R)-2,3-Dihydroxy-3-methylpentanoate <=> (S)-3-Methyl-2-oxopentanoic acid + H2O (R05070, EC 4.2.1.9). Catalysed by dihydroxy-acid dehydratase: CHINAEXTREME12765.
(10) (S)-3-Methyl-2-oxopentanoic acid <=> L-Isoleucine. L-Isoleucine + 2-Oxoglutarate <=> (S)-3-Methyl-2-oxopentanoic acid + L-Glutamate (R02199, EC 2.6.1.42). Catalysed by branched-chain amino acid aminotransferase: CHINAEXTREME01340, CHINAEXTREME09190.

Citrate cycle, first carbon oxidation, oxaloacetate => 2-oxoglutarate (module M00010, complete in this genome)
(1) Oxaloacetate + Acetyl-CoA => Citrate. Citrate + CoA <=> Acetyl-CoA + H2O + Oxaloacetate (R00351, EC 2.3.3.1, 2.3.3.5). Catalysed by citrate synthase: CHINAEXTREME07545.
(2) Citrate => Isocitrate. Citrate <=> cis-Aconitate + H2O (R01325, EC 4.2.1.3). Catalysed by aconitate hydratase: CHINAEXTREME06395, CHINAEXTREME16315. Then: Isocitrate <=> cis-Aconitate + H2O (R01900, EC 4.2.1.3). Catalysed by aconitate hydratase: CHINAEXTREME06395, CHINAEXTREME16315. Alternatively: Citrate <=> Isocitrate (R01324, EC 4.2.1.3). Catalysed by aconitate hydratase: CHINAEXTREME06395, CHINAEXTREME16315.
(3) Isocitrate => 2-Oxoglutarate. Isocitrate + NADP+ <=> Oxalosuccinate + NADPH + H+ (R01899, EC 1.1.1.42). Catalysed by isocitrate dehydrogenase: CHINAEXTREME01745. Then: Oxalosuccinate <=> 2-Oxoglutarate + CO2 (R00268, EC 1.1.1.42). Catalysed by isocitrate dehydrogenase: CHINAEXTREME01745. Alternatively: Isocitrate + NADP+ <=> 2-Oxoglutarate + CO2 + NADPH + H+ (R00267, EC 1.1.1.42). Catalysed by isocitrate dehydrogenase: CHINAEXTREME01745.

Ornithine biosynthesis, mediated by LysW, glutamate => ornithine (module M00763, complete in this genome)
(1) L-Glutamate => LysW-L-glutamate. L-Glutamate + alpha-Aminoadipate carrier protein LysW + ATP <=> LysW-L-glutamate + ADP + Orthophosphate (R10929, EC 6.3.2.60). Catalysed by glutamate---[amino group carrier protein] ligase: CHINAEXTREME04215.
(2) LysW-L-glutamate => LysW-L-glutamyl 5-phosphate. LysW-L-glutamate + ATP <=> LysW-L-glutamyl 5-phosphate + ADP (R10930, EC 2.7.2.19). Catalysed by [amino group carrier protein]-L-2-aminoadipate/L-glutamate 6-kinase: CHINAEXTREME04205.
(3) LysW-L-glutamyl 5-phosphate => LysW-L-glutamate 5-semialdehyde. LysW-L-glutamyl 5-phosphate + NADPH + H+ <=> LysW-L-glutamate 5-semialdehyde + NADP+ + Orthophosphate (R10931, EC 1.2.1.106). Catalysed by [amino group carrier protein]-6-phospho-L-2-aminoadipate/5-phospho-L-glutamate reductase: CHINAEXTREME04210.
(4) LysW-L-glutamate 5-semialdehyde => LysW-L-ornithine. LysW-L-glutamate 5-semialdehyde + L-Glutamate <=> LysW-L-ornithine + 2-Oxoglutarate (R10932, EC 2.6.1.-). Catalysed by [amino-group carrier protein]-gamma-(L-lysyl/L-ornithyl)-L-glutamate aminotransferase: CHINAEXTREME04200.
(5) LysW-L-ornithine => L-Ornithine. LysW-L-ornithine + H2O <=> L-Ornithine + alpha-Aminoadipate carrier protein LysW (R10933, EC 3.5.1.132). Catalysed by [amino group carrier protein]-lysine/ornithine hydrolase: CHINAEXTREME04195.

Isoleucine biosynthesis, pyruvate => 2-oxobutanoate (module M00535, complete in this genome)
(1) Pyruvate => (R)-2-Methylmalate. Acetyl-CoA + Pyruvate + H2O <=> (R)-2-Methylmalate + CoA (R07399, EC 2.3.3.21). Catalysed by (R)-citramalate synthase: CHINAEXTREME12325.
(2) (R)-2-Methylmalate => 2-Methylmaleate. (R)-2-Methylmalate <=> 2-Methylmaleate + H2O (R03896, EC 4.2.1.35). Catalysed by 3-isopropylmalate/(R)-2-methylmalate dehydratase large subunit: CHINAEXTREME08905; 3-isopropylmalate/(R)-2-methylmalate dehydratase small subunit: CHINAEXTREME08900.
(3) 2-Methylmaleate => D-erythro-3-Methylmalate. 2-Methylmaleate + H2O <=> D-erythro-3-Methylmalate (R03898, EC 4.2.1.35). Catalysed by 3-isopropylmalate/(R)-2-methylmalate dehydratase large subunit: CHINAEXTREME08905; 3-isopropylmalate/(R)-2-methylmalate dehydratase small subunit: CHINAEXTREME08900.
(4) D-erythro-3-Methylmalate => 2-Oxobutanoate. 2-Oxobutanoate + CO2 + NADH + H+ <=> D-erythro-3-Methylmalate + NAD+ (R00994, EC 1.1.1.85). Catalysed by 3-isopropylmalate dehydrogenase: CHINAEXTREME08885.

Leucine biosynthesis, 2-oxoisovalerate => 2-oxoisocaproate (module M00432, complete in this genome)
(1) 3-Methyl-2-oxobutanoic acid + Acetyl-CoA => alpha-Isopropylmalate. alpha-Isopropylmalate + CoA <=> Acetyl-CoA + 3-Methyl-2-oxobutanoic acid + H2O (R01213, EC 2.3.3.13). Catalysed by 2-isopropylmalate synthase: CHINAEXTREME08930.
(2) alpha-Isopropylmalate => (2R,3S)-3-Isopropylmalate. alpha-Isopropylmalate <=> 2-Isopropylmaleate + H2O (R03968, EC 4.2.1.33). Catalysed by 3-isopropylmalate/(R)-2-methylmalate dehydratase large subunit: CHINAEXTREME08905; 3-isopropylmalate/(R)-2-methylmalate dehydratase small subunit: CHINAEXTREME08900. Then: (2R,3S)-3-Isopropylmalate <=> 2-Isopropylmaleate + H2O (R04001, EC 4.2.1.33). Catalysed by 3-isopropylmalate/(R)-2-methylmalate dehydratase large subunit: CHINAEXTREME08905; 3-isopropylmalate/(R)-2-methylmalate dehydratase small subunit: CHINAEXTREME08900.
(3) (2R,3S)-3-Isopropylmalate => 4-Methyl-2-oxopentanoate. (2R,3S)-3-Isopropylmalate + NAD+ <=> (2S)-2-Isopropyl-3-oxosuccinate + NADH + H+ (R04426, EC 1.1.1.85). Catalysed by 3-isopropylmalate dehydrogenase: CHINAEXTREME08885. Then: 4-Methyl-2-oxopentanoate + CO2 <=> (2S)-2-Isopropyl-3-oxosuccinate (R01652). Non-enzymatic.

Lysine biosynthesis, mediated by LysW, 2-aminoadipate => lysine (module M00031, partly present)
(1) L-2-Aminoadipate => LysW-gamma-L-alpha-aminoadipate. Reaction R09775. No gene is listed for this step.
(2) LysW-gamma-L-alpha-aminoadipate => LysW-gamma-L-alpha-aminoadipyl 6-phosphate. LysW-gamma-L-alpha-aminoadipate + ATP <=> LysW-gamma-L-alpha-aminoadipyl 6-phosphate + ADP (R09776, EC 2.7.2.17). Catalysed by [amino group carrier protein]-L-2-aminoadipate/L-glutamate 6-kinase: CHINAEXTREME04205.
(3) LysW-gamma-L-alpha-aminoadipyl 6-phosphate => LysW-gamma-L-alpha-aminoadipate 6-semialdehyde. LysW-gamma-L-alpha-aminoadipyl 6-phosphate + NADPH + H+ <=> LysW-gamma-L-alpha-aminoadipate 6-semialdehyde + NADP+ + Orthophosphate (R09777, EC 1.2.1.103). Catalysed by [amino group carrier protein]-6-phospho-L-2-aminoadipate/5-phospho-L-glutamate reductase: CHINAEXTREME04210.
(4) LysW-gamma-L-alpha-aminoadipate 6-semialdehyde => LysW-gamma-L-lysine. LysW-gamma-L-alpha-aminoadipate 6-semialdehyde + L-Glutamate <=> LysW-gamma-L-lysine + 2-Oxoglutarate (R09778, EC 2.6.1.118). Catalysed by [amino-group carrier protein]-gamma-(L-lysyl/L-ornithyl)-L-glutamate aminotransferase: CHINAEXTREME04200.
(5) LysW-gamma-L-lysine => L-Lysine. LysW-gamma-L-lysine + H2O <=> L-Lysine + alpha-Aminoadipate carrier protein LysW (R09779, EC 3.5.1.130). Catalysed by [amino group carrier protein]-lysine/ornithine hydrolase: CHINAEXTREME04195.

Ectoine biosynthesis, aspartate => ectoine (module M00033, partly present)
(1) L-Aspartate => 4-Phospho-L-aspartate. ATP + L-Aspartate <=> ADP + 4-Phospho-L-aspartate (R00480, EC 2.7.2.4). Catalysed by aspartate kinase: CHINAEXTREME04640.
(2) 4-Phospho-L-aspartate => L-Aspartate 4-semialdehyde. L-Aspartate 4-semialdehyde + Orthophosphate + NADP+ <=> 4-Phospho-L-aspartate + NADPH + H+ (R02291, EC 1.2.1.11). Catalysed by aspartate-semialdehyde dehydrogenase: CHINAEXTREME14715.
(3) L-Aspartate 4-semialdehyde => L-2,4-Diaminobutanoate. L-Glutamate + L-Aspartate 4-semialdehyde <=> 2-Oxoglutarate + L-2,4-Diaminobutanoate (R06977, EC 2.6.1.76). Catalysed by diaminobutyrate-2-oxoglutarate transaminase: CHINAEXTREME06870.
(4) L-2,4-Diaminobutanoate => N(gamma)-Acetyldiaminobutyrate. Reaction R06978. No gene is listed for this step.
(5) N(gamma)-Acetyldiaminobutyrate => Ectoine. Reaction R06979. No gene is listed for this step.

Further reactions
- N-Acetylornithine => L-Ornithine. N-Acetylornithine + H2O <=> Acetate + L-Ornithine (R00669, EC 3.5.1.16). Catalysed by acetylornithine deacetylase: CHINAEXTREME07280.
- Links 2-Oxoglutarate + L-Phenylalanine and L-Glutamate + Phenylpyruvate. L-Phenylalanine + 2-Oxoglutarate <=> Phenylpyruvate + L-Glutamate (R00694, EC 2.6.1.1). Catalysed by aspartate aminotransferase: CHINAEXTREME10220, CHINAEXTREME13150, CHINAEXTREME20140.
- Links 2-Oxoglutarate + L-Tyrosine and L-Glutamate + 3-(4-Hydroxyphenyl)pyruvate. L-Tyrosine + 2-Oxoglutarate <=> 3-(4-Hydroxyphenyl)pyruvate + L-Glutamate (R00734, EC 2.6.1.1). Catalysed by aspartate aminotransferase: CHINAEXTREME10220, CHINAEXTREME13150, CHINAEXTREME20140.
- 2-Oxoglutarate => Succinyl-CoA. 2 Reduced ferredoxin + Succinyl-CoA + CO2 + 2 H+ <=> 2 Oxidized ferredoxin + 2-Oxoglutarate + CoA (R01197, EC 1.2.7.11, 1.2.7.3). Catalysed by 2-oxoglutarate/2-oxoacid ferredoxin oxidoreductase subunit alpha: CHINAEXTREME13305; 2-oxoglutarate/2-oxoacid ferredoxin oxidoreductase subunit beta: CHINAEXTREME13300.
- 2-Oxoglutarate => Succinyl-CoA. 2-Oxoglutarate + CoA + NAD+ <=> Succinyl-CoA + CO2 + NADH + H+ (R08549, EC 1.2.1.105). Catalysed by dihydrolipoyl dehydrogenase: CHINAEXTREME05950.
- 2-Oxoadipate => Glutaryl-CoA. 2-Oxoadipate + CoA + NAD+ <=> Glutaryl-CoA + CO2 + NADH + H+ (R01933, EC 1.2.1.-). Catalysed by dihydrolipoyl dehydrogenase: CHINAEXTREME05950.
- Pyruvate => Acetyl-CoA. Pyruvate + CoA + NAD+ <=> Acetyl-CoA + CO2 + NADH + H+ (R00209, EC 1.2.1.104). Catalysed by pyruvate dehydrogenase E1 component subunit alpha: CHINAEXTREME05935; pyruvate dehydrogenase E1 component subunit beta: CHINAEXTREME05940; dihydrolipoyl dehydrogenase: CHINAEXTREME05950; pyruvate dehydrogenase E2 component (dihydrolipoyllysine-residue acetyltransferase): CHINAEXTREME05945.
- Pyruvate => Acetyl-CoA. 2 Reduced ferredoxin + Acetyl-CoA + CO2 + 2 H+ <=> 2 Oxidized ferredoxin + Pyruvate + CoA (R01196, EC 1.2.7.1, 1.2.7.11). Catalysed by pyruvate ferredoxin oxidoreductase alpha subunit: CHINAEXTREME18215; pyruvate ferredoxin oxidoreductase beta subunit: CHINAEXTREME18210; 2-oxoglutarate/2-oxoacid ferredoxin oxidoreductase subunit alpha: CHINAEXTREME13305; 2-oxoglutarate/2-oxoacid ferredoxin oxidoreductase subunit beta: CHINAEXTREME13300.
- 3-Methyl-2-oxobutanoic acid => 2-Methylpropanoyl-CoA. 3-Methyl-2-oxobutanoic acid + CoA + NAD+ <=> 2-Methylpropanoyl-CoA + CO2 + NADH + H+ (R01210, EC 1.2.1.25). Catalysed by dihydrolipoyl dehydrogenase: CHINAEXTREME05950.
- 2-Oxobutanoate => Propanoyl-CoA. 2 Oxidized ferredoxin + 2-Oxobutanoate + CoA <=> 2 Reduced ferredoxin + Propanoyl-CoA + CO2 + 2 H+ (R01199, EC 1.2.7.1). Catalysed by pyruvate ferredoxin oxidoreductase alpha subunit: CHINAEXTREME18215; pyruvate ferredoxin oxidoreductase beta subunit: CHINAEXTREME18210.
- 2-Oxobutanoate <=> (S)-2-Aminobutanoate. (S)-2-Aminobutanoate + 2-Oxoglutarate <=> 2-Oxobutanoate + L-Glutamate (R10991, EC 2.6.1.42). Catalysed by branched-chain amino acid aminotransferase: CHINAEXTREME01340, CHINAEXTREME09190.
- (S)-3-Methyl-2-oxopentanoic acid => (S)-2-Methylbutanoyl-CoA. (S)-3-Methyl-2-oxopentanoic acid + CoA + NAD+ <=> (S)-2-Methylbutanoyl-CoA + CO2 + NADH + H+ (R03171, EC 1.2.1.25). Catalysed by dihydrolipoyl dehydrogenase: CHINAEXTREME05950.
- Oxaloacetate <=> L-Aspartate. L-Aspartate + 2-Oxoglutarate <=> Oxaloacetate + L-Glutamate (R00355, EC 2.6.1.1). Catalysed by aspartate aminotransferase: CHINAEXTREME10220, CHINAEXTREME13150, CHINAEXTREME20140.
- alpha-Isopropylmalate => (2R,3S)-3-Isopropylmalate. (2R,3S)-3-Isopropylmalate <=> alpha-Isopropylmalate (R10170, EC 4.2.1.33). Catalysed by 3-isopropylmalate/(R)-2-methylmalate dehydratase large subunit: CHINAEXTREME08905; 3-isopropylmalate/(R)-2-methylmalate dehydratase small subunit: CHINAEXTREME08900.
- (2R,3S)-3-Isopropylmalate => 4-Methyl-2-oxopentanoate. (2R,3S)-3-Isopropylmalate + NAD+ <=> 4-Methyl-2-oxopentanoate + CO2 + NADH + H+ (R10052, EC 1.1.1.85). Catalysed by 3-isopropylmalate dehydrogenase: CHINAEXTREME08885.
- 4-Methyl-2-oxopentanoate <=> L-Leucine. L-Leucine + 2-Oxoglutarate <=> 4-Methyl-2-oxopentanoate + L-Glutamate (R01090, EC 2.6.1.42). Catalysed by branched-chain amino acid aminotransferase: CHINAEXTREME01340, CHINAEXTREME09190.
- 4-Methyl-2-oxopentanoate => 3-Methylbutanoyl-CoA. 4-Methyl-2-oxopentanoate + CoA + NAD+ <=> 3-Methylbutanoyl-CoA + CO2 + NADH + H+ (R01651, EC 1.2.1.25). Catalysed by dihydrolipoyl dehydrogenase: CHINAEXTREME05950.
- L-Alanine <=> Pyruvate. L-Alanine + Glyoxylate <=> Pyruvate + Glycine (R00369, EC 2.6.1.44). Catalysed by alanine-glyoxylate transaminase / serine-glyoxylate transaminase / serine-pyruvate transaminase: CHINAEXTREME14780.
- 2-(2'-Methylthio)ethylmalic acid <=> 3-(2'-Methylthio)ethylmalic acid (R08620, EC 4.2.1.170). Catalysed by 3-isopropylmalate/(R)-2-methylmalate dehydratase large subunit: CHINAEXTREME08905.
- Links 2-Oxo-5-methylthiopentanoic acid and Homomethionine. 2-Oxo-5-methylthiopentanoic acid + L-Amino acid <=> Homomethionine + 2-Oxo acid (R08622, EC 2.6.1.-). Catalysed by branched-chain amino acid aminotransferase: CHINAEXTREME01340, CHINAEXTREME09190.
- 2-(3'-Methylthio)propylmalic acid <=> 3-(3'-Methylthio)propylmalic acid (R08624, EC 4.2.1.170). Catalysed by 3-isopropylmalate/(R)-2-methylmalate dehydratase large subunit: CHINAEXTREME08905.
- Links 2-Oxo-6-methylthiohexanoic acid and Dihomomethionine. 2-Oxo-6-methylthiohexanoic acid + L-Amino acid <=> Dihomomethionine + 2-Oxo acid (R08626, EC 2.6.1.-). Catalysed by branched-chain amino acid aminotransferase: CHINAEXTREME01340, CHINAEXTREME09190.
- 2-(4'-Methylthio)butylmalic acid <=> 3-(4'-Methylthio)butylmalic acid (R08628, EC 4.2.1.170). Catalysed by 3-isopropylmalate/(R)-2-methylmalate dehydratase large subunit: CHINAEXTREME08905.
- 2-(5'-Methylthio)pentylmalic acid <=> 3-(5'-Methylthio)pentylmalic acid (R08634, EC 4.2.1.170). Catalysed by 3-isopropylmalate/(R)-2-methylmalate dehydratase large subunit: CHINAEXTREME08905.
- 2-(6'-Methylthio)hexylmalic acid <=> 3-(6'-Methylthio)hexylmalic acid (R08641, EC 4.2.1.170). Catalysed by 3-isopropylmalate/(R)-2-methylmalate dehydratase large subunit: CHINAEXTREME08905.
- 2-(7'-Methylthio)heptylmalic acid <=> 3-(7'-Methylthio)heptylmalic acid (R08645, EC 4.2.1.170). Catalysed by 3-isopropylmalate/(R)-2-methylmalate dehydratase large subunit: CHINAEXTREME08905.

Modules complete in this genome
- Valine/isoleucine biosynthesis, pyruvate => valine / 2-oxobutanoate => isoleucine (M00019)
- Citrate cycle, first carbon oxidation, oxaloacetate => 2-oxoglutarate (M00010)
- Citrate cycle, second carbon oxidation, 2-oxoglutarate => oxaloacetate (M00011)
- Ornithine biosynthesis, mediated by LysW, glutamate => ornithine (M00763)
- Isoleucine biosynthesis, pyruvate => 2-oxobutanoate (M00535)
- Leucine biosynthesis, 2-oxoisovalerate => 2-oxoisocaproate (M00432)
- Pyruvate oxidation, pyruvate => acetyl-CoA (M00307)
